# Glycerophospholipid metabolism - Borreliella garinii SZ
KEGG pathway bgs00564
Organism: Borreliella garinii SZ (Prokaryotes > Bacteria > Spirochaetota > Borreliella)
Projected from a reference pathway through KEGG orthologs, so not all of it need apply to this organism.
Class: Metabolism > Lipid metabolism

Reactions
  Phosphatidate => CDP-diacylglycerol. CTP + Phosphatidate <=> Diphosphate + CDP-diacylglycerol (R01799, EC 2.7.7.41). Catalysed by phosphatidate cytidylyltransferase: X921_03725.
  sn-Glycerol 3-phosphate <=> Glycerone phosphate. sn-Glycerol 3-phosphate + NAD+ <=> Glycerone phosphate + NADH + H+ (R00842, EC 1.1.1.94). Catalysed by glycerol-3-phosphate dehydrogenase (NAD(P)+): X921_02480.
  1-Acyl-sn-glycerol 3-phosphate => Phosphatidate. Phosphatidate + CoA <=> 1-Acyl-sn-glycerol 3-phosphate + Acyl-CoA (R02241, EC 2.3.1.51). Catalysed by 1-acyl-sn-glycerol-3-phosphate acyltransferase: X921_04125.
  sn-Glycerol 3-phosphate <=> Glycerone phosphate. sn-Glycerol 3-phosphate + NADP+ <=> Glycerone phosphate + NADPH + H+ (R00844, EC 1.1.1.94). Catalysed by glycerol-3-phosphate dehydrogenase (NAD(P)+): X921_02480.
  sn-Glycerol 3-phosphate <=> Glycerone phosphate. sn-Glycerol 3-phosphate + FAD <=> Glycerone phosphate + FADH2 (R00848, EC 1.1.5.3). Catalysed by glycerol-3-phosphate dehydrogenase: X921_03095.
  sn-Glycerol 3-phosphate => 1-Acyl-sn-glycerol 3-phosphate. sn-Glycerol 3-phosphate + Acyl-CoA <=> 1-Acyl-sn-glycerol 3-phosphate + CoA (R00851, EC 2.3.1.15). Catalysed by glycerol-3-phosphate O-acyltransferase: X921_02675.
  CDP-diacylglycerol => Phosphatidylglycerophosphate. CDP-diacylglycerol + sn-Glycerol 3-phosphate <=> CMP + Phosphatidylglycerophosphate (R01801, EC 2.7.8.5). Catalysed by CDP-diacylglycerol---glycerol-3-phosphate 3-phosphatidyltransferase: X921_00630.
  CDP-diacylglycerol => Phosphatidylcholine. CDP-diacylglycerol + Choline <=> CMP + Phosphatidylcholine (R05794, EC 2.7.8.24). Catalysed by phosphatidylcholine synthase: X921_03060.
